De Novo Triacylglycerol Biosynthesis TG(14:1(9Z)/18:1(11Z)/22:5(7Z,10Z,13Z,16Z,19Z)) (SMP0073236, PW074252)

Organism: Bos taurus
Category: Metabolic
Propagated by homology from PW021712

Description:
A triglyceride (TG, triacylglycerol, TAG, or triacylglyceride) is an ester derived from glycerol and three fatty acids. Triglycerides are the main constituents of body fat in humans and other animals, as well as vegetable fat. They are also present in the blood to enable the bidirectional transference of adipose fat and blood glucose from the liver, and are a major component of human skin oils (Wikipedia). De novo biosynthesis of triglycerides is also known as the phosphatidic acid pathway, and it is mainly associated with the liver and adipose tissue. All membrane-localized enzymes are coloured dark green in the image. First, dihydroxyacetone phosphate (or glycerone phosphate) from glycolysis is used by the cytosolic enzyme glycerol-3-phosphate dehydrogenase [NAD(+)] to synthesize sn-glycerol 3-phosphate. Second, the mitochondrial outer membrane enzyme glycerol-3-phosphate acyltransferase esterifies an acyl-group to the sn-1 position of sn-glycerol 3-phosphate to form 1-acyl-sn-glycerol 3-phosphate (lysophosphatidic acid or LPA). The next three steps are localized to the endoplasmic reticulum membrane. The enzyme 1-acyl-sn-glycerol-3-phosphate acyltransferase converts LPA into phosphatidic acid (1,2-diacyl-sn-glycerol 3-phosphate) by esterifying an acyl-group to the sn-2 position of the glycerol backbone. Next, magnesium-dependent phosphatidate phosphatase catalyzes the conversion of phosphatidic acid into diacylglycerol. Last, the enzyme diacylglycerol O-acyltransferase synthesizes triacylglycerol from diacylglycerol and a fatty acyl-CoA.

Proteins:
Glycerol-3-phosphate dehydrogenase [NAD(+)], cytoplasmic (GPD1, Q5EA88); Dihydroxyacetone phosphate acyltransferase (GNPAT, A4IF87); Lipin 1 (LPIN1, E1BPE8); Diacylglycerol O-acyltransferase 1 (DGAT1, Q8MK44); 1-acyl-sn-glycerol-3-phosphate acyltransferase alpha (AGPAT1, Q95JH2)

Metabolites:
Clupanodonoyl-CoA; Coenzyme A; DG(14:1(9Z)/18:1(11Z)/0:0); Dihydroxyacetone phosphate; Glycerol 3-phosphate; Hydrogen Ion; LPA(14:1(9Z)/0:0); Myristoleoyl-CoA; NAD; NADH; PA(14:1(9Z)/18:1(11Z)); Phosphate; TG(14:1(9Z)/18:1(11Z)/22:5(7Z,10Z,13Z,16Z,19Z)); Water; cis-Vaccenoyl-CoA

Reactions and transport:
1. NADH + Dihydroxyacetone phosphate + Hydrogen Ion => NAD + Glycerol 3-phosphate; catalysed by Glycerol-3-phosphate dehydrogenase [NAD(+)], cytoplasmic (GPD1)
2. Myristoleoyl-CoA + Glycerol 3-phosphate => Coenzyme A + LPA(14:1(9Z)/0:0); catalysed by Dihydroxyacetone phosphate acyltransferase (GNPAT)
3. Transport: LPA(14:1(9Z)/0:0) [Mitochondrial Outer Membrane] => LPA(14:1(9Z)/0:0) [Endoplasmic Reticulum Membrane]
4. LPA(14:1(9Z)/0:0) + cis-Vaccenoyl-CoA => Coenzyme A + PA(14:1(9Z)/18:1(11Z)); catalysed by 1-acyl-sn-glycerol-3-phosphate acyltransferase alpha (AGPAT1)
5. Water + PA(14:1(9Z)/18:1(11Z)) => DG(14:1(9Z)/18:1(11Z)/0:0) + Phosphate; catalysed by Lipin 1 (LPIN1)
6. Clupanodonoyl-CoA + DG(14:1(9Z)/18:1(11Z)/0:0) => Coenzyme A + TG(14:1(9Z)/18:1(11Z)/22:5(7Z,10Z,13Z,16Z,19Z)); catalysed by Diacylglycerol O-acyltransferase 1 (DGAT1)

Linked pathways:
Glycolysis via Dihydroxyacetone phosphate

References:
PMID 8944226